One subsystem of 1765219.0 (lanl/friendlyNets), a genome-scale metabolic model of Bifidobacterium eulemuris: 98 reactions and 122 genes.
The model file names no subsystems; reactions are grouped by the subsystem or pathway that their identifiers have in BiGG, VMH, KEGG or MetaCyc, so a group may be only a fragment of its pathway.

reaction | equation | compartment | EC | gene rule | PMID
nitrite transport in via proton symport, reversible | H+ [extracellular space] + Nitrite [extracellular space] ⇌ Nitrite [cytosol] + H+ [cytosol] | several | - | QOL33283.1 | -
L-methionine R-oxide transport via ABC system | L-methionine R-oxide [extracellular space] + H2O [cytosol] + ATP [cytosol] → L-methionine R-oxide [cytosol] + ADP [cytosol] + Phosphate [cytosol] + H+ [cytosol] | several | - | QOL32889.1 and QOL32890.1 | -
Lead (Pb+2) ABC transporter | Pb [cytosol] + H2O [cytosol] + ATP [cytosol] → Pb [extracellular space] + ADP [cytosol] + Phosphate [cytosol] + H+ [cytosol] | several | - | QOL33169.1 | -
oligopeptide-transporting ATPase | L-alanylglycine [extracellular space] + H2O [cytosol] + ATP [cytosol] → L-alanylglycine [cytosol] + ADP [cytosol] + Phosphate [cytosol] + H+ [cytosol] | several | 3.6.3.23, 3.A.1.5.- | QOL31831.1 | -
Dipeptide transport via ABC system (ala-thr) | ala-L-Thr-L [extracellular space] + H2O [cytosol] + ATP [cytosol] → ala-L-Thr-L [cytosol] + ADP [cytosol] + Phosphate [cytosol] + H+ [cytosol] | several | 3.A.1.5.- | QOL31831.1 | -
Dipeptide transport via ABC system (ala-glu) | ala-L-glu-L [extracellular space] + H2O [cytosol] + ATP [cytosol] → ala-L-glu-L [cytosol] + ADP [cytosol] + Phosphate [cytosol] + H+ [cytosol] | several | 3.A.1.5.- | QOL31831.1 | -
salicin transport via PEP:Pyr PTS | Phosphoenolpyruvate [cytosol] + Salicin [extracellular space] ⇌ Salicin-6P [cytosol] + Pyruvate [cytosol] | several | - | QOL32495.1 | -
D-glucosamine transport via PEP:Pyr PTS | GLUM [extracellular space] + Phosphoenolpyruvate [cytosol] ⇌ D-Glucosamine phosphate [cytosol] + Pyruvate [cytosol] | several | - | QOL32495.1 | -
D-fructose transport via PEP:Pyr PTS | D-Fructose [extracellular space] + Phosphoenolpyruvate [cytosol] ⇌ D-fructose-1-phosphate [cytosol] + Pyruvate [cytosol] | several | - | QOL32495.1 | -
mannitol transport via PEP:Pyr PTS | D-Mannitol [extracellular space] + Phosphoenolpyruvate [cytosol] ⇌ D-mannitol-1-phosphate [cytosol] + Pyruvate [cytosol] | several | - | QOL32495.1 | -
maltose transport via PEP:Pyr PTS | Maltose [extracellular space] + Phosphoenolpyruvate [cytosol] ⇌ maltose-6-phosphate [cytosol] + Pyruvate [cytosol] | several | - | QOL32495.1 | -
sucrose transport via PEP:Pyr PTS | Sucrose [extracellular space] + Phosphoenolpyruvate [cytosol] ⇌ 6-Phosphosucrose [cytosol] + Pyruvate [cytosol] | several | - | QOL32495.1 | -
Galactitol transport via PEP:Pyr PTS | Dulcose [extracellular space] + Phosphoenolpyruvate [cytosol] ⇌ Galactitol 1-phosphate [cytosol] + Pyruvate [cytosol] | several | - | QOL32495.1 | -
N-Acetyl-D-glucosamine transport via PEP:Pyr PTS | N-Acetyl-D-glucosamine [extracellular space] + Phosphoenolpyruvate [cytosol] ⇌ Pyruvate [cytosol] + N-Acetyl-D-glucosamine 6-phosphate [cytosol] | several | - | QOL32495.1 | -
arbutin transport via PEP:Pyr PTS | Ursin [extracellular space] + Phosphoenolpyruvate [cytosol] ⇌ Arbutin-6P [cytosol] + Pyruvate [cytosol] | several | - | QOL32495.1 | -
D-sorbitol transport via PEP:Pyr PTS (periplasm) | Sorbitol [extracellular space] + Phosphoenolpyruvate [cytosol] ⇌ Sorbitol 6-phosphate [cytosol] + Pyruvate [cytosol] | several | - | QOL32495.1 | -
D-mannose transport via PEP:Pyr PTS | D-Mannose [extracellular space] + Phosphoenolpyruvate [cytosol] ⇌ D-mannose-6-phosphate [cytosol] + Pyruvate [cytosol] | several | - | QOL32495.1 | -
D-glucose transport via PEP:Pyr PTS | D-Glucose [extracellular space] + Phosphoenolpyruvate [cytosol] ⇌ D-glucose-6-phosphate [cytosol] + Pyruvate [cytosol] | several | - | QOL32494.1 or QOL32525.1 or QOL32495.1 | -
trehalose transport via PEP:Pyr PTS | TRHL [extracellular space] + Phosphoenolpyruvate [cytosol] ⇌ Trehalose 6-phosphate [cytosol] + Pyruvate [cytosol] | several | - | QOL32495.1 | -
Cadmium-translocating P-type ATPase | Cd2+ [cytosol] + H2O [cytosol] + ATP [cytosol] → Cd2+ [extracellular space] + ADP [cytosol] + Phosphate [cytosol] + H+ [cytosol] | several | 3.6.3.3, 3.6.3.46, 3.A.3.-.- | QOL33169.1 | -
cadminum transport out via antiport | H+ [extracellular space] + K+ [extracellular space] + Cd2+ [cytosol] ⇌ H+ [cytosol] + K+ [cytosol] + Cd2+ [extracellular space] | several | - | QOL31828.1 or QOL32945.1 | -
ATP phosphohydrolase (disaccharide-importing) | LACT [extracellular space] + H2O [cytosol] + ATP [cytosol] → ADP [cytosol] + Phosphate [cytosol] + H+ [cytosol] + LACT [cytosol] | several | 3.6.3.18 | QOL33039.1 and (QOL33057.1 or QOL33056.1) | -
H2Ot5 | H2O [cytosol] → H2O [extracellular space] | several | - | QOL31331.1 | -
NAD(P) transhydrogenase (periplasm) | NADH [cytosol] + NADP [cytosol] + 2 H+ [extracellular space] ⇌ NAD [cytosol] + NADPH [cytosol] + 2 H+ [cytosol] | several | 1.6.1.1 | QOL31242.1 or QOL31241.1 or QOL31240.1 | -
oligopeptide-transporting ATPase | Cys-Gly [extracellular space] + H2O [cytosol] + ATP [cytosol] → Cys-Gly [cytosol] + ADP [cytosol] + Phosphate [cytosol] + H+ [cytosol] | several | 3.6.3.23, 3.A.1.5.- | QOL31831.1 or QOL33279.1 or QOL31833.1 or QOL33005.1 or QOL31834.1 or QOL33006.1 or QOL32975.1 or QOL33278.1 | -
D-gluconate transport via proton symport, reversible | GLCN [extracellular space] + H+ [extracellular space] ⇌ GLCN [cytosol] + H+ [cytosol] | several | - | QOL31808.1 | -
Ammonia transport via diffusion | NH3 [extracellular space] ⇌ NH3 [cytosol] | several | - | QOL32139.1 | -
arginine/ornithine antiporter (periplasm) | L-Arginine [extracellular space] + Ornithine [cytosol] ⇌ Ornithine [extracellular space] + L-Arginine [cytosol] | several | - | QOL32226.1 or QOL32100.1 | -
nickel transport via ABC system | Ni2+ [extracellular space] + H2O [cytosol] + ATP [cytosol] → Ni2+ [cytosol] + ADP [cytosol] + Phosphate [cytosol] + H+ [cytosol] | several | 3.6.3.24, 7.2.2.i | QOL32474.1 or QOL31832.1 or QOL32473.1 or QOL33220.1 | -
iron (II) transport via ABC system | Fe2+ [extracellular space] + H2O [cytosol] + ATP [cytosol] → Fe2+ [cytosol] + ADP [cytosol] + Phosphate [cytosol] + H+ [cytosol] | several | - | QOL32159.1 | -
potassium irreversible transport via proton symporter | K+ [extracellular space] + H+ [extracellular space] ⇌ K+ [cytosol] + H+ [cytosol] | several | 2.A.37.-.- | QOL32167.1 | -
oligopeptide-transporting ATPase | Gly-Met [extracellular space] + H2O [cytosol] + ATP [cytosol] → Gly-Met [cytosol] + ADP [cytosol] + Phosphate [cytosol] + H+ [cytosol] | several | 3.6.3.23, 3.A.1.5.- | QOL31831.1 | -
phosphate-transporting ATPase | Phosphate [extracellular space] + H2O [cytosol] + ATP [cytosol] → ADP [cytosol] + 2 Phosphate [cytosol] + H+ [cytosol] | several | 3.6.3.27, 3.A.1.7.-, 7.3.2.1 | QOL32001.1 or QOL31316.1 or QOL31829.1 or QOL31144.1 or QOL31476.1 or QOL31535.1 or QOL32196.1 or QOL31371.1 or QOL31310.1 or QOL31747.1 or QOL32090.1 or QOL31580.1 or QOL31563.1 or QOL31562.1 or QOL31256.1 or QOL31273.1 or QOL32002.1 or QOL32003.1 or QOL32004.1 | -
nonpolar-amino-acid-transporting ATPase | L-Methionine [extracellular space] + H2O [cytosol] + ATP [cytosol] → ADP [cytosol] + Phosphate [cytosol] + L-Methionine [cytosol] + H+ [cytosol] | several | 3.6.3.22 | QOL33084.1 or QOL32888.1 or (QOL32889.1 and QOL32890.1) | -
oligopeptide-transporting ATPase | ala-L-asp-L [extracellular space] + H2O [cytosol] + ATP [cytosol] → ala-L-asp-L [cytosol] + ADP [cytosol] + Phosphate [cytosol] + H+ [cytosol] | several | 3.6.3.23, 3.A.1.5.- | QOL31831.1 | -
melibiose transport in via symport | Melibiose [extracellular space] + H+ [extracellular space] ⇌ Melibiose [cytosol] + H+ [cytosol] | several | - | QOL31269.1 | -
Gly-Phe ABC transporters | Gly-Phe [extracellular space] + H2O [cytosol] + ATP [cytosol] → ADP [cytosol] + Phosphate [cytosol] + H+ [cytosol] + Gly-Phe [cytosol] | several | 3.A.1.5.- | QOL31831.1 | -
D-xylose transport in via proton symport | Xylose [extracellular space] + H+ [extracellular space] ⇌ H+ [cytosol] + Xylose [cytosol] | several | - | QOL32821.1 or QOL31895.1 | -
D-methionine transport via ABC system | D-Methionine [extracellular space] + H2O [cytosol] + ATP [cytosol] → D-Methionine [cytosol] + ADP [cytosol] + Phosphate [cytosol] + H+ [cytosol] | several | 7.4.2.j | QOL32889.1 and QOL32890.1 | -
Gly-Cys ABC transporters | Gly-Cys [extracellular space] + H2O [cytosol] + ATP [cytosol] → ADP [cytosol] + Phosphate [cytosol] + H+ [cytosol] + Gly-Cys [cytosol] | several | 3.A.1.5.- | QOL31831.1 | -
Xanthine ion-coupled transport | XAN [extracellular space] + H+ [extracellular space] ⇌ H+ [cytosol] + XAN [cytosol] | several | 2.A.40.-.- | QOL31195.1 | -
oligopeptide-transporting ATPase | Gly-Gln [extracellular space] + H2O [cytosol] + ATP [cytosol] → ADP [cytosol] + Phosphate [cytosol] + H+ [cytosol] + Gly-Gln [cytosol] | several | 3.6.3.23, 3.A.1.5.- | QOL31831.1 | -
allantoin transport in via proton symport | Allantoin [extracellular space] + H+ [extracellular space] ⇌ Allantoin [cytosol] + H+ [cytosol] | several | - | QOL33138.1 | -
riboflavin transport in via proton symport | Riboflavin [extracellular space] + H+ [extracellular space] ⇌ H+ [cytosol] + Riboflavin [cytosol] | several | - | QOL31584.1 | -
ATP phosphohydrolase (disaccharide-importing) | Amylotriose [extracellular space] + H2O [cytosol] + ATP [cytosol] → Amylotriose [cytosol] + ADP [cytosol] + Phosphate [cytosol] + H+ [cytosol] | several | 3.6.3.18 | QOL32372.1 | -
cytosine transport in via proton symport | Cytosine [extracellular space] + H+ [extracellular space] ⇌ Cytosine [cytosol] + H+ [cytosol] | several | - | QOL33138.1 | -
K(+)-importing ATPase | H2O [cytosol] + ATP [cytosol] + K+ [extracellular space] → ADP [cytosol] + Phosphate [cytosol] + H+ [cytosol] + K+ [cytosol] | several | 3.6.3.10, 3.6.3.12, 7.2.2.d | QOL32216.1 or QOL32217.1 or QOL33185.1 | -
Thiamine transporter | Thiamin [extracellular space] + H+ [extracellular space] ⇌ Thiamin [cytosol] + H+ [cytosol] | several | - | QOL33138.1 | -
Maltose-ABC transport | H2O [cytosol] + ATP [cytosol] + Maltose [extracellular space] → ADP [cytosol] + Phosphate [cytosol] + H+ [cytosol] + Maltose [cytosol] | several | 3.6.3.18, 3.6.3.19, 3.A.1.1.- | QOL32692.1 or QOL33040.1 or QOL32969.1 or QOL33210.1 or QOL31957.1 or QOL31861.1 or QOL32186.1 or QOL32486.1 or QOL33207.1 or QOL31994.1 or QOL31803.1 or QOL32790.1 or QOL32037.1 or QOL32113.1 or QOL31888.1 or QOL32636.1 or QOL33184.1 or QOL32457.1 or QOL32713.1 or QOL32761.1 or QOL32403.1 or QOL32372.1 or QOL32404.1 or QOL32813.1 or QOL32396.1 or QOL32635.1 or QOL31042.1 or QOL32205.1 or QOL32485.1 or QOL32691.1 or QOL32038.1 or QOL33252.1 or QOL32789.1 or QOL33274.1 or QOL33151.1 or QOL32377.1 or QOL32712.1 or QOL33155.1 or QOL31804.1 or QOL31862.1 or QOL32456.1 or QOL33182.1 | -
formate transport in via proton symport | Formate [extracellular space] + H+ [extracellular space] ⇌ Formate [cytosol] + H+ [cytosol] | several | - | QOL33283.1 or QOL31521.1 | -
Gly-Try ABC transporters | Gly-Tyr [extracellular space] + H2O [cytosol] + ATP [cytosol] → ADP [cytosol] + Phosphate [cytosol] + H+ [cytosol] + Gly-Tyr [cytosol] | several | 3.A.1.5.- | QOL31831.1 | -
Proton sodium antiport | Na+ [extracellular space] + H+ [cytosol] ⇌ Na+ [cytosol] + H+ [extracellular space] | several | - | QOL32383.1 or QOL32383.1 or QOL33072.1 | -
cobalt (Co+2) transport via diffusion (extracellular to periplasm) | Co2+ [cytosol] ⇌ Co2+ [extracellular space] | several | - | QOL31399.1 | -
L-methionine S-oxide transport via ABC system | L-Methionine S-oxide [extracellular space] + H2O [cytosol] + ATP [cytosol] → L-Methionine S-oxide [cytosol] + ADP [cytosol] + Phosphate [cytosol] + H+ [cytosol] | several | - | QOL32889.1 and QOL32890.1 | -
Mercury (Hg+2) ABC transporter (periplasm) | Hg2+ [cytosol] + H2O [cytosol] + ATP [cytosol] → Hg2+ [extracellular space] + ADP [cytosol] + Phosphate [cytosol] + H+ [cytosol] | several | - | QOL33169.1 | -
oligopeptide-transporting ATPase | Ala-Leu [extracellular space] + H2O [cytosol] + ATP [cytosol] → ADP [cytosol] + Phosphate [cytosol] + H+ [cytosol] + Ala-Leu [cytosol] | several | 3.6.3.23, 3.A.1.5.- | QOL31831.1 | -
oligopeptide-transporting ATPase | gly-asp-L [extracellular space] + H2O [cytosol] + ATP [cytosol] → ADP [cytosol] + Phosphate [cytosol] + H+ [cytosol] + gly-asp-L [cytosol] | several | 3.6.3.23 | QOL31831.1 | -
Dipeptide transport via ABC system (gly-pro-L) | gly-pro-L [extracellular space] + H2O [cytosol] + ATP [cytosol] → ADP [cytosol] + Phosphate [cytosol] + H+ [cytosol] + gly-pro-L [cytosol] | several | 3.A.1.5.- | QOL31831.1 | -
maltohexaose transport via ABC system (periplasm) | Maltohexaose [extracellular space] + H2O [cytosol] + ATP [cytosol] → ADP [cytosol] + Phosphate [cytosol] + H+ [cytosol] + Maltohexaose [cytosol] | several | - | QOL32372.1 | -
Gly-Leu ABC transporters | Gly-Leu [extracellular space] + H2O [cytosol] + ATP [cytosol] → ADP [cytosol] + Phosphate [cytosol] + H+ [cytosol] + Gly-Leu [cytosol] | several | 3.A.1.5.- | QOL31831.1 | -
Biotin ABC transporter | BIOT [extracellular space] + H2O [cytosol] + ATP [cytosol] → ADP [cytosol] + Phosphate [cytosol] + H+ [cytosol] + BIOT [cytosol] | several | - | QOL32552.1 | -
Dipeptide transport via ABC system (gly-glu) | gly-glu-L [extracellular space] + H2O [cytosol] + ATP [cytosol] → ADP [cytosol] + Phosphate [cytosol] + H+ [cytosol] + gly-glu-L [cytosol] | several | - | QOL31831.1 | -
oligopeptide-transporting ATPase | Ala-Gln [extracellular space] + H2O [cytosol] + ATP [cytosol] → ADP [cytosol] + Phosphate [cytosol] + H+ [cytosol] + Ala-Gln [cytosol] | several | 3.6.3.23, 3.A.1.5.- | QOL31831.1 | -
Uracil permease | Uracil [extracellular space] + H+ [extracellular space] ⇌ H+ [cytosol] + Uracil [cytosol] | several | 2.A.40.-.- | QOL31159.1 or QOL33138.1 | -
Dipeptide transport via ABC system (met-ala) | met-L-ala-L [extracellular space] + H2O [cytosol] + ATP [cytosol] → ADP [cytosol] + Phosphate [cytosol] + H+ [cytosol] + met-L-ala-L [cytosol] | several | 3.A.1.5.- | QOL31831.1 | -
Dipeptide transport via ABC system (gly-asn) | gly-asn-L [extracellular space] + H2O [cytosol] + ATP [cytosol] → gly-asn-L [cytosol] + ADP [cytosol] + Phosphate [cytosol] + H+ [cytosol] | several | 3.A.1.5.- | QOL31831.1 | -
Potassium uptake | K+ [extracellular space] ⇌ K+ [cytosol] | several | 1.A.1.-.- | QOL33175.1 | -
thymine transport in/out via proton symport | Thymine [extracellular space] + H+ [extracellular space] ⇌ Thymine [cytosol] + H+ [cytosol] | several | - | QOL31159.1 | -
oligopeptide-transporting ATPase | Ala-His [extracellular space] + H2O [cytosol] + ATP [cytosol] → ADP [cytosol] + Phosphate [cytosol] + H+ [cytosol] + Ala-His [cytosol] | several | 3.6.3.23, 3.A.1.5.- | QOL31831.1 | -
L-rhamnose transport via proton symport | L-Rhamnose [extracellular space] + H+ [extracellular space] ⇌ L-Rhamnose [cytosol] + H+ [cytosol] | several | - | QOL32019.1 | -
thiamine transport via ABC system | H2O [cytosol] + ATP [cytosol] + Thiamin [extracellular space] → ADP [cytosol] + Phosphate [cytosol] + H+ [cytosol] + Thiamin [cytosol] | several | 7.6.2.p | QOL31568.1 or QOL31568.1 | -
2-Aminoethylphosphonate transport via ABC system | Ciliatine [extracellular space] + H2O [cytosol] + ATP [cytosol] → ADP [cytosol] + Phosphate [cytosol] + H+ [cytosol] + Ciliatine [cytosol] | several | - | QOL31784.1 or QOL31785.1 | -
D-alanyl-D-alanine (DalaDala) transport via ABC system (periplasm) | Ala-Ala [extracellular space] + H2O [cytosol] + ATP [cytosol] → ADP [cytosol] + Phosphate [cytosol] + H+ [cytosol] + Ala-Ala [cytosol] | several | 3.6.3.23 | QOL33279.1 or QOL31833.1 or QOL33005.1 or QOL31834.1 or QOL33006.1 or QOL32975.1 or QOL33278.1 | -
ATP phosphohydrolase (ferric-ion-transporting) | fe3 [extracellular space] + H2O [cytosol] + ATP [cytosol] → fe3 [cytosol] + ADP [cytosol] + Phosphate [cytosol] + H+ [cytosol] | several | 3.6.3.30, 7.2.2.e | - | -
CO2 transporter via diffusion | CO2 [extracellular space] ⇌ CO2 [cytosol] | several | - | - | -
calcium transport in/out via proton antiporter | Ca2+ [extracellular space] + H+ [cytosol] → Ca2+ [cytosol] + H+ [extracellular space] | several | 2.A.19.-.- | - | -
Transport of 7,8-diaminononanoate, extracellular | 7-8-Diaminononanoate [cytosol] + H+ [cytosol] → H+ [extracellular space] + 7-8-Diaminononanoate [extracellular space] | several | - | - | -
Dephospho-CoA transporter | 2 H+ [extracellular space] + Dephospho-CoA [extracellular space] → 2 H+ [cytosol] + Dephospho-CoA [cytosol] | several | - | - | -
Heme transport via ABC system | H2O [cytosol] + ATP [cytosol] + Heme [extracellular space] → ADP [cytosol] + Phosphate [cytosol] + Heme [cytosol] + H+ [cytosol] | several | - | - | -
manganese transport in via proton symport | Mn2+ [extracellular space] + H+ [extracellular space] → Mn2+ [cytosol] + H+ [cytosol] | several | 2.A.55.-.- | - | -
Transport of 8-amino-7-oxononanoate, extracellular | H+ [extracellular space] + 8-Amino-7-oxononanoate [extracellular space] → H+ [cytosol] + 8-Amino-7-oxononanoate [cytosol] | several | - | - | -
folate transport via proton simport | H+ [extracellular space] + Folate [extracellular space] → H+ [cytosol] + Folate [cytosol] | several | - | - | -
1,2 diacylglycerol transport via flipping (periplasm to cytoplasm, n-C18:0) | 1,2-Diacyl-sn-glycerol dioctadecanoyl [extracellular space] → 1,2-Diacyl-sn-glycerol dioctadecanoyl [cytosol] | several | - | - | -
Reduced glutathione via ABC system (periplasm) | H2O [cytosol] + ATP [cytosol] + GSH [extracellular space] → ADP [cytosol] + Phosphate [cytosol] + GSH [cytosol] + H+ [cytosol] | several | 7.4.2.i | - | -
Chloride/proton antiport | H+ [cytosol] + 2 Cl- [extracellular space] → H+ [extracellular space] + 2 Cl- [cytosol] | several | - | - | -
TRANS-RXNBWI-115525 | H+ [cytosol] + fe3 [extracellular space] → H+ [extracellular space] + fe3 [cytosol] | several | - | - | -
Transport of Fe2+ | H+ [extracellular space] + Fe2+ [extracellular space] → H+ [cytosol] + Fe2+ [cytosol] | several | - | - | -
Copper transport via ABC system | Cu2+ [extracellular space] + H2O [cytosol] + ATP [cytosol] → Cu2+ [cytosol] + ADP [cytosol] + Phosphate [cytosol] + H+ [cytosol] | several | - | QOL33169.1 | -
Copper-transporting ATPase | H2O [cytosol] + ATP [cytosol] + Cu2+ [cytosol] → ADP [cytosol] + Phosphate [cytosol] + Cu2+ [extracellular space] + H+ [cytosol] | several | 3.6.3.-, 3.6.3.4, 3.A.3.-.- | QOL33169.1 | -
zinc transport via ABC system | Zn2+ [extracellular space] + H2O [cytosol] + ATP [cytosol] → Zn2+ [cytosol] + ADP [cytosol] + Phosphate [cytosol] + H+ [cytosol] | several | 3.A.1.15.-, 7.2.2.s | QOL31765.1 or QOL33109.1 or QOL31481.1 or QOL31480.1 | -
ZN2t4 | Zn2+ [cytosol] + H+ [extracellular space] + K+ [extracellular space] ⇌ Zn2+ [extracellular space] + H+ [cytosol] + K+ [cytosol] | several | - | QOL31828.1 or QOL32945.1 | -
glucose/mannose:H+ permease | D-Mannose [cytosol] + D-Glucose [extracellular space] + H+ [cytosol] ⇌ D-Glucose [cytosol] + H+ [extracellular space] + D-Mannose [extracellular space] | several | - | QOL31164.1 | -
D-mannose transport in via proton symport | H+ [extracellular space] + D-Mannose [extracellular space] ⇌ H+ [cytosol] + D-Mannose [cytosol] | several | - | QOL31164.1 | -
magnesium transport in/out via permease (no H+) | Mg [cytosol] ⇌ Mg [extracellular space] | several | 1.A.35.-.- | QOL31399.1 | -
Mg2+-importing ATPase | H2O [cytosol] + ATP [cytosol] + Mg [extracellular space] → ADP [cytosol] + Phosphate [cytosol] + H+ [cytosol] + Mg [cytosol] | several | 3.6.3.2, 7.2.2.m | - | -
magnesium (Mg+2) transport in/out via proton antiport (periplasm) | 2 H+ [cytosol] + Mg [extracellular space] → 2 H+ [extracellular space] + Mg [cytosol] | several | - | - | -
cytochrome-aa oxidase (2 protons translocated) | cytochrome-aa-red [cytosol] + 0.5 O2 [cytosol] + 4 H+ [cytosol] → cytochrome-aa-ox [cytosol] + H2O [cytosol] + 2 H+ [extracellular space] | several | - | - | -
cytochrome-aa reductase (menaquinol: 2 protons) | Menaquinol 8 [cytosol] + cytochrome-aa-ox [cytosol] → 2 H+ [extracellular space] + Menaquinone 8 [cytosol] + cytochrome-aa-red [cytosol] | several | - | - | -

Genes: QOL33283.1, QOL32889.1, QOL32890.1, QOL33169.1, QOL31831.1, QOL32495.1, QOL33039.1, QOL33057.1, QOL33056.1, QOL31331.1, QOL31242.1, QOL31241.1, QOL31240.1, QOL33279.1, QOL31833.1, QOL33005.1, QOL31834.1, QOL33006.1, QOL32975.1, QOL33278.1, QOL31808.1, QOL32139.1, QOL32226.1, QOL32100.1, QOL32474.1, QOL31832.1, QOL32473.1, QOL33220.1, QOL32159.1, QOL32167.1, QOL32001.1, QOL31316.1, QOL31829.1, QOL31144.1, QOL31476.1, QOL31535.1, QOL32196.1, QOL31371.1, QOL31310.1, QOL31747.1, QOL32090.1, QOL31580.1, QOL31563.1, QOL31562.1, QOL31256.1, QOL31273.1, QOL32002.1, QOL32003.1, QOL32004.1, QOL33084.1, QOL32888.1, QOL31765.1, QOL33109.1, QOL31481.1, QOL31480.1, QOL31269.1, QOL32821.1, QOL31895.1, QOL31195.1, QOL33138.1, QOL31584.1, QOL32372.1, QOL32216.1, QOL32217.1, QOL33185.1, QOL32692.1, QOL33040.1, QOL32969.1, QOL33210.1, QOL31957.1, QOL31861.1, QOL32186.1, QOL32486.1, QOL33207.1, QOL31994.1, QOL31803.1, QOL32790.1, QOL32037.1, QOL32113.1, QOL31888.1, QOL32636.1, QOL33184.1, QOL32457.1, QOL32713.1, QOL32761.1, QOL32403.1, QOL32404.1, QOL32813.1, QOL32396.1, QOL32635.1, QOL31042.1, QOL32205.1, QOL32485.1, QOL32691.1, QOL32038.1, QOL33252.1, QOL32789.1, QOL33274.1, QOL33151.1, QOL32377.1, QOL32712.1, QOL33155.1, QOL31804.1, QOL31862.1, QOL32456.1, QOL33182.1, QOL31828.1, QOL32945.1, QOL31521.1, QOL32383.1, QOL33072.1, QOL31399.1, QOL31164.1, QOL32494.1, QOL32525.1, QOL32552.1, QOL31159.1, QOL33175.1, QOL32019.1, QOL31568.1, QOL31784.1, QOL31785.1

Subsystem: Transport